A KEGG organism pathway
Organism: Acinetobacter sp. A1-4-2 (Prokaryotes > Bacteria > other Gammaproteobacteria > Acinetobacter)
The steps and any description are KEGG's general ones. This genome's genes are matched to them by orthology.
Only part of this genome's gene assignments is listed here.

Reactions
- 2-Polyprenyl-6-hydroxyphenol => 2-Polyprenyl-6-methoxyphenol. 2-Polyprenyl-6-hydroxyphenol + S-Adenosyl-L-methionine <=> 2-Polyprenyl-6-methoxyphenol + S-Adenosyl-L-homocysteine (R08769, EC 2.1.1.222). Catalysed by 2-polyprenyl-6-hydroxyphenyl methylase / 3-demethylubiquinone-9 3-methyltransferase: ubiG (ABJ384_00230).
- 2-Polyprenyl-6-methoxyphenol => 2-Methoxy-6-all-trans-polyprenyl-1,4-benzoquinol. 2-Polyprenyl-6-methoxyphenol + Oxygen <=> 2-Methoxy-6-all-trans-polyprenyl-1,4-benzoquinol + H2O (R12658, EC 1.14.13.-). Catalysed by 2-octaprenyl-6-methoxyphenol hydroxylase: ubiH (ABJ384_10405).
- 3-Demethylubiquinol => Ubiquinol. S-Adenosyl-L-methionine + 3-Demethylubiquinol <=> S-Adenosyl-L-homocysteine + Ubiquinol (R12657, EC 2.1.1.64). Catalysed by 2-polyprenyl-6-hydroxyphenyl methylase / 3-demethylubiquinone-9 3-methyltransferase: ubiG.
- 2-Polyprenyl-6-methoxyphenol + Oxygen <=> 2-Polyprenyl-6-methoxy-1,4-benzoquinone + H2O (R08773, EC 1.14.13.-). Catalysed by 2-octaprenyl-6-methoxyphenol hydroxylase: ubiH.

The pathway described above: Ubiquinone and other terpenoid-quinone biosynthesis - Acinetobacter sp. A1-4-2
KEGG pathway acaz00130
Class: Metabolism > Metabolism of cofactors and vitamins

Ubiquinone (UQ), also called coenzyme Q, and plastoquinone (PQ) are electron carriers in oxidative phosphorylation and photosynthesis, respectively. The quinoid nucleus of ubiquinone is derived from the shikimate pathway; 4-hydroxybenzoate is directly formed from chorismate in bacteria, while it can be formed from either chorismate or tyrosine in yeast. The following biosynthesis of terpenoid moiety involves reactions of prenylation, decarboxylation, and three hydroxylations alternating with three methylations. The order of these reactions are somewhat different between bacteria and yeast. Phylloquinone (vitamin K1), menaquinone (vitamin K2), and tocopherol (vitamin E) are fat-soluble vitamins. Phylloquinone is a compound present in all photosynthetic plants serving as a cofactor for photosystem I-mediated electron transport. Menaquinone is an obligatory component of the electron-transfer pathway in bacteria.
